isopropanol biosynthesis (engineered) in an organism or community that the file does not name
Subsystem of ecoli_k12-draft (kshitijtandon/fisabio-gapseq-workshop), a genome-scale metabolic model of an organism or community that the file does not name. It holds 6 reactions and 7 genes.

1. Acetyl-CoA:acetyl-CoA C-acetyltransferase, EC 2.3.1.16, 2.3.1.9
   2 Acetyl-CoA <-> CoA + Acetoacetyl-CoA  (cytosol)
   Genes: NP_415915.1 or NP_416728.1 or NP_416844.1 or NP_417321.2 or YP_026272.1

2. Acetoacetyl-CoA hydrolase, EC 3.1.2.11
   H2O + Acetoacetyl-CoA -> H+ + CoA + Acetoacetate  (cytosol)
   Genes: NP_416725.1 and NP_416726.1

3. butanoyl-CoA:acetyl-CoA C-butanoyltransferase, EC 2.3.1.16, 2.3.1.9
   Acetyl-CoA + Butyryl-CoA <-> CoA + 3-Oxohexanoyl-CoA  (cytosol)
   Genes: NP_415915.1 or NP_416728.1 or NP_416844.1 or NP_417321.2 or YP_026272.1

4. pyruvate ferredoxin oxidoreductase, EC 1.2.7.1
   H+ + CO2 + Acetyl-CoA + 2 Reducedferredoxin <-> Pyruvate + CoA + 2 Oxidizedferredoxin  (cytosol)

5. PDH2, EC 1.2.7.1, 1.2.7.2
   2 H+ + Pyruvate + CoA + FMN -> CO2 + Acetyl-CoA + FMNH2  (cytosol)

6. 2-oxobutanoate:ferredoxin 2-oxidoreductase (CoA-propionylating), EC 1.2.7.1, 1.2.7.2
   CoA + 2-Oxobutyrate + 2 Oxidizedferredoxin -> H+ + CO2 + Propionyl-CoA + 2 Reducedferredoxin  (cytosol)

Genes: NP_415915.1, NP_416728.1, NP_416844.1, NP_417321.2, YP_026272.1, NP_416725.1, NP_416726.1